Lipids in an organism or community that the file does not name
Subsystem of GCF_001425485 (apachecolab/GEM-Generation-Pipeline), a genome-scale metabolic model of an organism or community that the file does not name. It holds 9 reactions and 10 genes.
The model file names no subsystems; reactions are grouped by the subsystem or pathway that their identifiers have in BiGG, VMH, KEGG or MetaCyc, so a group may be only a fragment of its pathway.

1. Acetyl CoA C acyltransferase  dodecanoyl CoA
   Acetyl-CoA + Dodecanoyl CoA n C120CoA <=> 3-Oxotetradecanoyl-CoA + CoA  (cytosol)
   MetaNetX MNXR95202

2. Acyl CoA dehydrogenase  2 methylbutnoyl CoA, EC 1.3.99.2
   2 2-Methylbutanoyl-CoA + O2 => 2 Trans-2-Methylbut-2-enoyl-CoA + 2 H2O  (cytosol)
   Genes: WP_056691867.1 or WP_056692925.1 or WP_082537430.1
   MetaNetX MNXR95309

3. Acyl CoA dehydrogenase  dodecanoyl CoA
   Dodecanoyl CoA n C120CoA + NAD+ <=> H+ + NADH + Trans Dodec 2 enoyl CoA  (cytosol)
   Genes: WP_056692925.1
   MetaNetX MNXR95314

4. 3 hydroxyacyl CoA dehydratase  3 hydroxydodecanoyl CoA, EC 4.2.1.17, 4.2.1.74
   (S)-3-Hydroxydodecanoyl-CoA <=> H2O + Trans Dodec 2 enoyl CoA  (cytosol)
   Genes: WP_056690575.1
   Rhea 31075, 31076; KEGG R04170; MetaNetX MNXR97890

5. Acyl-CoA dehydrogenase (hexadecanoyl-CoA)
   NAD+ + Palmitoyl-CoA (n-C16:0CoA) <=> H+ + Trans-Hexadec-2-enoyl-CoA + NADH  (cytosol)
   Genes: WP_056692925.1 or WP_056694842.1
   Rhea 46072, 46073; MetaNetX MNXR95316

6. 3 hydroxyacyl CoA dehydrogenase  acetoacetyl CoA, EC 1.1.1.35
   Acetoacetyl-CoA + H+ + NADH <=> S 3 Hydroxybutyryl CoA + NAD+  (cytosol)
   Genes: WP_056696465.1
   Rhea 30799, 30800; KEGG R01975; MetaNetX MNXR100541

7. 3 hydroxyacyl CoA dehydratase  3 hydroxybutanoyl CoA, EC 4.2.1.150, 4.2.1.17, 4.2.1.55
   S 3 Hydroxybutyryl CoA <=> Crotonoyl-CoA + H2O  (cytosol)
   Genes: WP_056690575.1
   Rhea 26558, 26559; KEGG R03026; MetaNetX MNXR97883

8. 3 hydroxyacyl CoA dehydrogenase
   3-Hydroxy-2-methylpropanoate + NAD+ => H+ + S Methylmalonate semialdehyde + NADH  (cytosol)
   MetaNetX MNXR100553

9. B-ketoacyl synthetase (n-C14:0), EC 2.3.1.41
   Acetyl-CoA + 17 H+ + 6 Malonyl CoA + 12 NADPH => 6 CO2 + 7 CoA + 5 H2O + 12 NADP+ + Tetradecanoate (n-C14:0)  (cytosol)
   Genes: (WP_056690347.1 and WP_056690350.1 and WP_056690356.1) or (WP_056690347.1 and WP_056690350.1 and WP_056690356.1 and WP_056694872.1)
   MetaNetX MNXR100917

Genes: WP_056691867.1, WP_056692925.1, WP_082537430.1, WP_056694842.1, WP_056690575.1, WP_056696465.1, WP_056690347.1, WP_056690350.1, WP_056690356.1, WP_056694872.1